Methane metabolism in Francisella tularensis subsp. holarctica
Subsystem of 119857.297 (emmamglass/Bacterial_Pathogens_GENRE_Database), a genome-scale metabolic model of Francisella tularensis subsp. holarctica. It holds 9 reactions and 10 genes.
The model file names no subsystems; reactions are grouped by the subsystem or pathway that their identifiers have in BiGG, VMH, KEGG or MetaCyc, so a group may be only a fragment of its pathway.
Gene identifiers with a prefix, such as mig:Metig_1379, appear to be sequence matches in KEGG and can belong to other species.

1. carbon-monoxide,water:ferredoxin oxidoreductase (rxn33380_c), EC 1.2.7.4
   Reducedferredoxin + CO2 + 3 H+ ⇌ CO + Oxidizedferredoxin + H2O  (cytosol)
   Genes: mig:Metig_1379

2. Fructose-Bisphosphate Aldolase, Putative (rxn31335_c), EC 4.1.2.13
   Glycerone-phosphate + Glyceraldehyde3-phosphate ⇌ D-fructose-1,6-bisphosphate  (cytosol)
   Genes: ftl:FTL_1149

3. Fructose-1,6-Bisphosphatase, Putative / D-Fructose-1,6-Bisphosphate 1-Phosphohydrolase, Putative / Fbpase, Putative (rxn31218_c), EC 3.1.3.11
   H2O + D-fructose-1,6-bisphosphate ⇌ Phosphate + D-fructose-6-phosphate  (cytosol)
   Genes: ftl:FTL_1701

4. Formylmethanofuran:(acceptor) oxidoreductase (rxn06294_c), EC 1.2.99.5
   Formylmethanofuran + H2O + A ⇌ Methanofuran + CO2 + AH2  (cytosol)
   Genes: fpl:Ferp_0728

5. rxn07849 (rxn07849_c), EC 1.2.99.5
   H2O + Formylmethanofuran ⇌ Formate + Methanofuran  (cytosol)
   Genes: fpl:Ferp_0728

6. Formate dehydrogenase (NADP+) (rxn33750_c), EC 1.17.1.10, 1.2.1.43
   NADP + Formate → NADPH + CO2  (cytosol)
   Genes: gme:Gmet_3022

7. Methylamine:L-glutamate N-methyltransferase (rxn01160_c), EC 2.1.1.21
   Methanamine + L-Glutamate ⇌ N-Methyl-L-glutamate + NH3  (cytosol)
   Genes: gac:GACE_0276

8. RXN-2962 (rxn38970_c), EC 1.-.-.-, 1.1.1.284
   S-(Hydroxymethyl)glutathione + NAD ⇌ S-Formylglutathione + NADH + H+  (cytosol)
   Genes: ftc:DA46_321 or ftn:FTN_0409 or ftm:FTM_0472

9. 5,10-methylenetetrahydromethanopterin:glycine hydroxymethyltransferase (rxn15964_c), EC 2.1.2.-, 2.1.2.1
   H4MPT + L-Serine ⇌ 5,10-Methylenetetrahydromethanopterin + H2O + Glycine  (cytosol)
   Genes: ftl:FTL_0703